A KEGG organism pathway
Organism: Pandoraea pnomenusa (Prokaryotes > Bacteria > Betaproteobacteria > Pandoraea)
Projected from a reference pathway through KEGG orthologs, so not all of it need apply to this organism.

Genes:
- X636_19615: DNA mismatch repair protein MutS [K03555]
- X636_05350: DNA mismatch repair protein MutL [K03572]
- X636_01695: DNA helicase II [K03657; EC 5.6.2.4]
- X636_08350: hypothetical protein [K03657; EC 5.6.2.4]
- X636_12175: ATP-dependent DNA helicase [K03657; EC 5.6.2.4]
- X636_05215: exodeoxyribonuclease VII large subunit [K03601; EC 3.1.11.6]
- X636_01630: exodeoxyribonuclease VII small subunit [K03602; EC 3.1.11.6]
- X636_19470: single-stranded-DNA-specific exonuclease RecJ [K07462; EC 3.1.-.-]
- X636_13505: single-stranded DNA-binding protein [K03111]
- X636_04730: DNA polymerase III subunit alpha [K02337; EC 2.7.7.7]
- X636_10605: DNA polymerase III subunit beta [K02338; EC 2.7.7.7]
- X636_20150: DNA polymerase III, subunit gamma and tau [K02343; EC 2.7.7.7]
- X636_07120: DNA polymerase III subunit delta [K02340; EC 2.7.7.7]
- X636_24120: DNA polymerase III subunit delta' [K02341; EC 2.7.7.7]
- X636_02240: DNA polymerase III subunit epsilon [K02342; EC 2.7.7.7]
- X636_16550: DNA polymerase III subunit chi [K02339; EC 2.7.7.7]
- ligA (X636_21775): DNA ligase (NAD(+)) LigA [K01972; EC 6.5.1.2]

Name of this pathway: Mismatch repair - Pandoraea pnomenusa
KEGG pathway prb03430
Class: Genetic Information Processing > Replication and repair
